Vitamin B6 metabolism in Arcobacter sp. L
Subsystem of Path2Models BMID000000140686, a genome-scale metabolic model of Arcobacter sp. L. It holds 8 reactions and 4 genes.
The model assigns no subsystems; reactions are grouped by the KEGG pathway of their KEGG reaction, so a group may be only a fragment of its pathway. Arrows are two-way because the pipeline did not curate directions.

reaction | equation | compartment | EC | gene rule | PMID
Pyridoxamine:oxygen oxidoreductase (deaminating) | H2O + dioxygen + pyridoxaminium(1+) <-> NH4(+) + hydrogen peroxide + pyridoxal | intracellular | 1.4.3.5 | ABLL_1999 | -
Pyridoxamine-5'-phosphate:oxygen oxidoreductase (deaminating) | H2O + pyridoxamine 5'-phosphate(1-) + dioxygen <-> NH4(+) + pyridoxal 5'-phosphate + hydrogen peroxide | intracellular | 1.4.3.5 | ABLL_1999 | -
Pyridoxine 5-phosphate:oxygen oxidoreductase | dioxygen + pyridoxine 5'-phosphate(2-) <-> pyridoxal 5'-phosphate + hydrogen peroxide | intracellular | 1.4.3.5 | ABLL_1999 | -
Pyridoxine:oxygen oxidoreductase (deaminating) | dioxygen + pyridoxine <-> hydrogen peroxide + pyridoxal | intracellular | 1.1.3.12, 1.4.3.5 | ABLL_1999 | -
Pyridoxine:NADP+ 4-oxidoreductase | H(+) + pyridoxal + NADPH <-> pyridoxine + NADP(+) | intracellular | 1.1.1.65 | ABLL_1999 | -
NAD-dependent threonine 4-phosphate dehydrogenase | 2 H(+) + NADH(2-) + (2S)-2-amino-3-oxo-4-(phosphonatooxy)butanoate <-> 4-(phosphonooxy)-L-threonine + NAD(+) | intracellular | 1.1.1.262 | ABLL_0791 | -
O-Phospho-4-hydroxy-L-threonine phospho-lyase (adding water) | H2O + 4-(phosphonooxy)-L-threonine <-> 4-hydroxy-L-threonine + phosphate | intracellular | 4.2.3.1 | ABLL_2525 | -
pyridoxine 5'-phosphate synthase | H(+) + 2 H2O + pyridoxine 5'-phosphate(2-) + phosphate <-> 3-ammonio-2-oxopropyl phosphate(1-) + 1-deoxy-D-xylulose 5-phosphate(2-) | intracellular | 2.6.99.2 | ABLL_0792 | -

Genes: ABLL_1999, ABLL_2525, ABLL_0791, ABLL_0792